# De Novo Triacylglycerol Biosynthesis TG(16:1(9Z)/16:0/20:1(11Z)) (SMP0021216, PW022091)

Organism: Homo sapiens
Category: Metabolic

## Summary
A triglyceride (TG, triacylglycerol, TAG, or triacylglyceride) is an ester derived from glycerol and three fatty acids. Triglycerides are the main constituents of body fat in humans and other animals, as well as vegetable fat. They are also present in the blood to enable the bidirectional transference of adipose fat and blood glucose from the liver, and are a major component of human skin oils. (Wikipedia) De novo biosynthesis of triglycerides is also known as the phosphatidic acid pathway, and it is mainly associated with the liver and adipose tissue. All membrane-localized enzymes are coloured dark green in the image. First, dihydroxyacetone phosphate (or glycerone phosphate) from glycolysis is used by the cytosolic enzyme glycerol-3-phosphate dehydrogenase [NAD(+)] to synthesize sn-glycerol 3-phosphate. Second, the mitochondrial outer membrane enzyme glycerol-3-phosphate acyltransferase esterifies an acyl-group to the sn-1 position of sn-glycerol 3-phosphate to form 1-acyl-sn-glycerol 3-phosphate (lysophosphatidic acid or LPA). The next three steps are localized to the endoplasmic reticulum membrane. The enzyme 1-acyl-sn-glycerol-3-phosphate acyltransferase converts LPA into phosphatidic acid (1,2-diacyl-sn-glycerol 3-phosphate) by esterifying an acyl-group to the sn-2 position of the glycerol backbone. Next, magnesium-dependent phosphatidate phosphatase catalyzes the conversion of phosphatidic acid into diacylglycerol. Last, the enzyme diacylglycerol O-acyltransferase synthesizes triacylglycerol from diacylglycerol and a fatty acyl-CoA.

## Reactions
1. NADH + Dihydroxyacetone phosphate + Hydrogen Ion => NAD + Glycerol 3-phosphate; catalysed by Glycerol-3-phosphate dehydrogenase [NAD(+)], cytoplasmic (GPD1)
2. Palmitoleyl-CoA + Glycerol 3-phosphate => Coenzyme A + LPA(16:1(9Z)/0:0); catalysed by Glycerol-3-phosphate acyltransferase 1, mitochondrial (GPAM)
3. LPA(16:1(9Z)/0:0) + Palmityl-CoA => Coenzyme A + PA(16:1(9Z)/16:0); catalysed by 1-acyl-sn-glycerol-3-phosphate acyltransferase alpha (AGPAT1)
4. Water + PA(16:1(9Z)/16:0) => DG(16:1(9Z)/16:0/0:0) + Phosphate; catalysed by Phosphatidate phosphatase LPIN1 (LPIN1)
5. DG(16:1(9Z)/16:0/0:0) + Gondoyl-CoA => Coenzyme A + TG(16:1(9Z)/16:0/20:1(11Z)); catalysed by Diacylglycerol O-acyltransferase 1 (DGAT1)

## Linked pathways
Glycolysis via Dihydroxyacetone phosphate

## Proteins
Glycerol-3-phosphate acyltransferase 1, mitochondrial (GPAM, Q9HCL2); Glycerol-3-phosphate dehydrogenase [NAD(+)], cytoplasmic (GPD1, P21695); 1-acyl-sn-glycerol-3-phosphate acyltransferase alpha (AGPAT1, Q99943); Diacylglycerol O-acyltransferase 1 (DGAT1, O75907); Phosphatidate phosphatase LPIN1 (LPIN1, Q14693)

## Metabolites
Coenzyme A; DG(16:1(9Z)/16:0/0:0); Dihydroxyacetone phosphate; Glycerol 3-phosphate; Gondoyl-CoA; Hydrogen Ion; LPA(16:1(9Z)/0:0); NAD; NADH; PA(16:1(9Z)/16:0); Palmitoleyl-CoA; Palmityl-CoA; Phosphate; TG(16:1(9Z)/16:0/20:1(11Z)); Water

## References
PMID 18238778, PMID 21873652, PMID 16214399, PMID 8944226, PMID 24549054, PMID 7772607, PMID 14702039, PMID 17974005